panAcinetobacter_johnsonii (opencobra/cobratoolbox): Glycerophospholipid metabolism (part 1 of 2)
Organism: an organism or community that the file does not name
185 reactions and 27 genes.

1. 14-methyl-hexa-decanoyl-ACP[acyl-carrier-protein] transferase (AIHPDCOATA)
   14-methyl-hexa-decanoyl-ACP + CoA <=> acyl carrier protein + fa12coa,Anteiso-C17:0 CoA Anteisoheptadecanoyl-CoA  (cytosol)
   Genes: g.2448.peg.225

2. 2-methylbutanoyl-CoA[acyl-carrier-protein] transferase (2MBCOATA)
   2-methylbutanoyl-CoA(4-) + acyl carrier protein <=> 2-methylbutanoyl-ACP,2-methylbutyryl-ACP + CoA  (cytosol)
   Genes: g.2448.peg.225

3. 12-methyl-tetra-decanoyl-ACP[acyl-carrier-protein] transferase (AIPDCOATA)
   12-methyl-tetra-decanoyl-ACP + CoA <=> acyl carrier protein + fa4coa,Anteiso-C15:0 CoA Anteisopentadecanoyl-CoA  (cytosol)
   Genes: g.2448.peg.225

4. 2-methylpropionyl-CoA[acyl-carrier-protein] transferase (IBCOATA)
   acyl carrier protein + isobutyryl-CoA(4-) <=> 2-methylpropionyl-ACP,isobutyryl-ACP + CoA  (cytosol)
   Genes: g.2448.peg.225

5. 14-methyl-pentadecanoyl-ACP[acyl-carrier-protein] transferase (IHDCOATA)
   14-methyl-pentadecanoyl-ACP + CoA <=> acyl carrier protein + fa6coa,Iso-C16:0 CoA Isohexadecanoyl-CoA  (cytosol)
   Genes: g.2448.peg.225

6. 15-methyl-hexa-decanoyl-ACP[acyl-carrier-protein] transferase (IHPDCOATA)
   15-methyl-hexa-decanoyl-ACP + CoA <=> acyl carrier protein + fa11coa, Iso-C17:0 CoA Isoheptadecanoyl-CoA  (cytosol)
   Genes: g.2448.peg.225

7. 13-methyl-tetra-decanoyl-ACP[acyl-carrier-protein] transferase (IPDCOATA)
   13-methyl-tetra-decanoyl-ACP + CoA <=> acyl carrier protein + fa3coa,Iso-C15:0 CoA Isopentadecanoyl-CoA  (cytosol)
   Genes: g.2448.peg.225

8. 12-methyl-tridecanoyl-ACP[acyl-carrier-protein] transferase (ITDCOATA)
   12-methyl-tridecanoyl-ACP + CoA <=> acyl carrier protein + fa1coa,Iso-C14:0 CoA Isotetradecanoyl-CoA  (cytosol)
   Genes: g.2448.peg.225

9. 3-methylbutanoyl-CoA[acyl-carrier-protein] transferase (IVCOATA)
   acyl carrier protein + Isovaleryl-CoA <=> 3-methylbutanoyl-ACP,isovaleryl-ACP + CoA  (cytosol)
   Genes: g.2448.peg.225

10. hexadecanoyl-ACP[acyl-carrier-protein] transferase (PMTCOATA)
   CoA + Palmitoyl-ACP (n-C16:0ACP) <=> acyl carrier protein + Palmitoyl-CoA (n-C16:0CoA)  (cytosol)
   Genes: g.2448.peg.225

11. stearyl-ACP[acyl-carrier-protein] transferase (STCOATA)
   CoA + Octadecanoyl-ACP (n-C18:0ACP) <=> acyl carrier protein + Stearoyl-CoA (n-C18:0CoA)  (cytosol)
   Genes: g.2448.peg.225

12. tetradecanoyl-ACP[acyl-carrier-protein] transferase (TDCOATA)
   CoA + Myristoyl-ACP (n-C14:0ACP) <=> acyl carrier protein + Tetradecanoyl-CoA (n-C14:0CoA)  (cytosol)
   Genes: g.2448.peg.225

13. myristoyl-1-acylglycerol-3-phosphate O-acyltransferase (ACOAAGPAT140)
   1-tetradecanoyl-sn-glycerol 3-phosphate + Tetradecanoyl-CoA (n-C14:0CoA) => CoA + 1,2-ditetradecanoyl-sn-glycerol 3-phosphate  (cytosol)
   Genes: g.2448.peg.2445 or g.2448.peg.3266

14. CDP-diacylglycerol synthetase (n-C14:0) (DASYN140), EC 2.7.7.41
   CTP + H+ + 1,2-ditetradecanoyl-sn-glycerol 3-phosphate => CDP-1,2-ditetradecanoylglycerol + Diphosphate  (cytosol)
   Genes: g.2448.peg.1526 or g.2448.peg.2403

15. Phosphatidylglycerol synthase (n-C14:0) (PGSA140)
   CDP-1,2-ditetradecanoylglycerol + Glycerol 3-phosphate => CMP + H+ + Phosphatidylglycerophosphate (ditetradecanoyl, n-C14:0)  (cytosol)
   Genes: g.2448.peg.357 or g.2448.peg.2773

16. phosphatidylglycerol phosphate phosphatase (n-C14:0) (PGPP140)
   H2O + Phosphatidylglycerophosphate (ditetradecanoyl, n-C14:0) => Phosphatidylglycerol (ditetradecanoyl, n-C14:0) + phosphate  (cytosol)
   Genes: g.2448.peg.1616

17. myristoyl-cardiolipin synthase (CLPNS140)
   2 Phosphatidylglycerol (ditetradecanoyl, n-C14:0) <=> cardiolipin (tetratetradecanoyl, n-C14:0) + Glycerol  (cytosol)
   Genes: g.2448.peg.3020 or g.2448.peg.709

18. palmitoyl-cardiolipin synthase (CLPNS160)
   2 Phosphatidylglycerol (dihexadecanoyl, n-C16:0) <=> cardiolipin (tetrahexadecanoyl, n-C16:0) + Glycerol  (cytosol)
   Genes: g.2448.peg.709 or g.2448.peg.3020

19. stearoyl-cardiolipin synthase (CLPNS180)
   2 Phosphatidylglycerol (dioctadecanoyl, n-C18:0) <=> cardiolipin (tetraoctadecanoyl, n-C18:0) + Glycerol  (cytosol)
   Genes: g.2448.peg.709 or g.2448.peg.3020

20. anteisopentadecanoyl-cardiolipin synthase (CLPNSAI15)
   2 Phosphatidylglycerol (12-methyl-tetradecanoyl, anteiso-C15) <=> cardiolipin (12-methyl-tetradecanoyl, anteiso-C15) + Glycerol  (cytosol)
   Genes: g.2448.peg.709 or g.2448.peg.3020

21. anteisoheptadecanoyl-cardiolipin synthase (CLPNSAI17)
   2 Phosphatidylglycerol (14-methyl-hexadecanoyl, anteiso-C17) <=> cardiolipin (14-methyl-hexadecanoyl, anteiso-C17) + Glycerol  (cytosol)
   Genes: g.2448.peg.3020 or g.2448.peg.709

22. isotetradecanoyl-cardiolipin synthase (CLPNSI14)
   2 Phosphatidylglycerol (12-methyltridecanoyl, iso-C14) <=> cardiolipin (12-methyl-tridecanoyl, iso-C14) + Glycerol  (cytosol)
   Genes: g.2448.peg.3020 or g.2448.peg.709

23. isopentadecanoyl-cardiolipin synthase (CLPNSI15)
   2 Phosphatidylglycerol (13-methyltetradecanoyl, iso-C15) <=> cardiolipin (13-methyl-tetradecanoyl, iso-C15) + Glycerol  (cytosol)
   Genes: g.2448.peg.3020 or g.2448.peg.709

24. isohexadecanoyl-cardiolipin synthase (CLPNSI16)
   2 Phosphatidylglycerol (14-methylpentadecanoyl, iso-C16) <=> cardiolipin (14-methyl-pentadecanoyl, iso-C16) + Glycerol  (cytosol)
   Genes: g.2448.peg.3020 or g.2448.peg.709

25. isoheptadecanoyl-cardiolipin synthase (CLPNSI17)
   2 Phosphatidylglycerol (15-methyl-hexadecanoyl, iso-C17) <=> cardiolipin (15-methyl-hexadecanoyl, iso-C17) + Glycerol  (cytosol)
   Genes: g.2448.peg.709 or g.2448.peg.3020

26. Glycerol Kinase (GLYK), EC 2.7.1.30
   ATP + Glycerol => ADP + Glycerol 3-phosphate + H+  (cytosol)
   Genes: g.2448.peg.3179

27. glycerol-3-phosphate acyltransferase (C12:0) (G3PAT120), EC 2.3.1.15
   Dodecanoyl-ACP (n-C12:0ACP) + Glycerol 3-phosphate => 1-acyl-sn-glycerol 3-phosphate(2-) + acyl carrier protein  (cytosol)
   Genes: g.2448.peg.1327

28. 1-tetradecanoyl-sn-glycerol 3-phosphate O-acyltransferase (n-C12:0) (AGPAT120), EC 2.3.1.51
   1-acyl-sn-glycerol 3-phosphate(2-) + Dodecanoyl-ACP (n-C12:0ACP) => acyl carrier protein + 1,2-didodecanoyl-sn-glycerol 3-phosphate  (cytosol)
   Genes: g.2448.peg.3266 or g.2448.peg.2445

29. CDP-diacylglycerol synthetase (n-C12:0) (DASYN120), EC 2.7.7.41
   CTP + H+ + 1,2-didodecanoyl-sn-glycerol 3-phosphate => CDP-1,2-didodecanoylglycerol + Diphosphate  (cytosol)
   Genes: g.2448.peg.2403 or g.2448.peg.1526

30. Phosphatidylglycerol synthase (n-C12:0) (PGSA120), EC 2.7.8.5
   CDP-1,2-didodecanoylglycerol + Glycerol 3-phosphate => CMP + H+ + Phosphatidylglycerophosphate (didodecanoyl, n-C12:0)  (cytosol)
   Genes: g.2448.peg.357 or g.2448.peg.2773

31. phosphatidylglycerol phosphate phosphatase (n-C14:0) (PGPP120), EC 3.1.3.27
   H2O + Phosphatidylglycerophosphate (didodecanoyl, n-C12:0) => Phosphatidylglycerol (didodecanoyl, n-C12:0) + phosphate  (cytosol)
   Genes: g.2448.peg.1616

32. Phosphatidylserine syntase (n-C12:0) (PSSA120), EC 2.7.8.8
   CDP-1,2-didodecanoylglycerol + L-serine => CMP + H+ + phosphatidylserine (didodecanoyl, n-C12:0)  (cytosol)
   Genes: g.2448.peg.1369

33. Phosphatidylserine decarboxylase (n-C12:0) (PSD120), EC 4.1.1.65
   H+ + phosphatidylserine (didodecanoyl, n-C12:0) => CO2 + phosphatidylethanolamine (didodecanoyl, n-C12:0)  (cytosol)
   Genes: g.2448.peg.1896

34. Lysophospholipase L1 (2-acylglycerophosphotidate, n-C12:0) (LPLIPAL1A120)
   1-acyl-sn-glycerol 3-phosphate(2-) + H2O => laurate + Glycerol 3-phosphate + H+  (cytosol)
   Genes: g.2448.peg.247 or g.2448.peg.627 or g.2448.peg.1224 or g.2448.peg.1850

35. glycerol-3-phosphate acyltransferase (C14:0) (G3PAT140), EC 2.3.1.15
   Glycerol 3-phosphate + Myristoyl-ACP (n-C14:0ACP) => 1-tetradecanoyl-sn-glycerol 3-phosphate + acyl carrier protein  (cytosol)
   Genes: g.2448.peg.1327

36. 1-tetradecanoyl-sn-glycerol 3-phosphate O-acyltransferase (n-C14:0) (AGPAT140), EC 2.3.1.51
   1-tetradecanoyl-sn-glycerol 3-phosphate + Myristoyl-ACP (n-C14:0ACP) => acyl carrier protein + 1,2-ditetradecanoyl-sn-glycerol 3-phosphate  (cytosol)
   Genes: g.2448.peg.3266 or g.2448.peg.2445

37. Lysophospholipase L1 (2-acylglycerophosphotidate, n-C14:0) (LPLIPAL1A140)
   1-tetradecanoyl-sn-glycerol 3-phosphate + H2O => Glycerol 3-phosphate + H+ + tetradecanoate (n-C14:0)  (cytosol)
   Genes: g.2448.peg.1850 or g.2448.peg.247 or g.2448.peg.1224 or g.2448.peg.627

38. glycerol-3-phosphate acyltransferase (C14:1) (G3PAT141), EC 2.3.1.15
   Glycerol 3-phosphate + cis-tetradec-7-enoyl-[acyl-carrier protein] (n-C14:1) => 1-tetradec-7-enoyl-sn-glycerol 3-phosphate + acyl carrier protein  (cytosol)
   Genes: g.2448.peg.1327

39. 1-tetradec-7-enoyl-sn-glycerol 3-phosphate O-acyltransferase (n-C14:1) (AGPAT141), EC 2.3.1.51
   1-tetradec-7-enoyl-sn-glycerol 3-phosphate + cis-tetradec-7-enoyl-[acyl-carrier protein] (n-C14:1) => acyl carrier protein + 1,2-ditetradec-7-enoyl-sn-glycerol 3-phosphate  (cytosol)
   Genes: g.2448.peg.2445 or g.2448.peg.3266

40. CDP-diacylglycerol synthetase (n-C14:1) (DASYN141), EC 2.7.7.41
   CTP + H+ + 1,2-ditetradec-7-enoyl-sn-glycerol 3-phosphate => CDP-1,2-ditetradec-7-enoylglycerol + Diphosphate  (cytosol)
   Genes: g.2448.peg.1526 or g.2448.peg.2403

41. Phosphatidylglycerol synthase (n-C14:1) (PGSA141)
   CDP-1,2-ditetradec-7-enoylglycerol + Glycerol 3-phosphate => CMP + H+ + Phosphatidylglycerophosphate (ditetradec-7-enoyl, n-C14:1)  (cytosol)
   Genes: g.2448.peg.357 or g.2448.peg.2773

42. phosphatidylglycerol phosphate phosphatase (n-C14:1) (PGPP141)
   H2O + Phosphatidylglycerophosphate (ditetradec-7-enoyl, n-C14:1) => Phosphatidylglycerol (ditetradec-7-enoyl, n-C14:1) + phosphate  (cytosol)
   Genes: g.2448.peg.1616

43. Phosphatidylserine syntase (n-C14:1) (PSSA141)
   CDP-1,2-ditetradec-7-enoylglycerol + L-serine => CMP + H+ + phosphatidylserine (ditetradec-7-enoyl, n-C14:1)  (cytosol)
   Genes: g.2448.peg.1369

44. Phosphatidylserine decarboxylase (n-C14:1) (PSD141)
   H+ + phosphatidylserine (ditetradec-7-enoyl, n-C14:1) => CO2 + phosphatidylethanolamine (ditetradec-7-enoyl, n-C14:1)  (cytosol)
   Genes: g.2448.peg.1896

45. Lysophospholipase L1 (2-acylglycerophosphotidate, n-C14:1) (LPLIPAL1A141)
   1-tetradec-7-enoyl-sn-glycerol 3-phosphate + H2O => Glycerol 3-phosphate + H+ + tetradecenoate (n-C14:1)  (cytosol)
   Genes: g.2448.peg.1850 or g.2448.peg.247 or g.2448.peg.627 or g.2448.peg.1224

46. glycerol-3-phosphate acyltransferase (C16:0) (G3PAT160), EC 2.3.1.15
   Glycerol 3-phosphate + Palmitoyl-ACP (n-C16:0ACP) => 1-hexadecanoyl-sn-glycerol 3-phosphate + acyl carrier protein  (cytosol)
   Genes: g.2448.peg.1327

47. palmitoyl-1-acylglycerol-3-phosphate O-acyltransferase (ACOAAGPAT160)
   1-hexadecanoyl-sn-glycerol 3-phosphate + Palmitoyl-CoA (n-C16:0CoA) => CoA + 1,2-dihexadecanoyl-sn-glycerol 3-phosphate  (cytosol)
   Genes: g.2448.peg.3266 or g.2448.peg.2445

48. CDP-diacylglycerol synthetase (n-C16:0) (DASYN160), EC 2.7.7.41
   CTP + H+ + 1,2-dihexadecanoyl-sn-glycerol 3-phosphate => CDP-1,2-dihexadecanoylglycerol + Diphosphate  (cytosol)
   Genes: g.2448.peg.1526 or g.2448.peg.2403

49. Phosphatidylglycerol synthase (n-C16:0) (PGSA160), EC 2.7.8.5
   CDP-1,2-dihexadecanoylglycerol + Glycerol 3-phosphate => CMP + H+ + Phosphatidylglycerophosphate (dihexadecanoyl, n-C16:0)  (cytosol)
   Genes: g.2448.peg.357 or g.2448.peg.2773

50. phosphatidylglycerol phosphate phosphatase (n-C16:0) (PGPP160), EC 3.1.3.27
   H2O + Phosphatidylglycerophosphate (dihexadecanoyl, n-C16:0) => Phosphatidylglycerol (dihexadecanoyl, n-C16:0) + phosphate  (cytosol)
   Genes: g.2448.peg.1616

51. Phosphatidylserine syntase (n-C16:0) (PSSA160), EC 2.7.8.8
   CDP-1,2-dihexadecanoylglycerol + L-serine => CMP + H+ + phosphatidylserine (dihexadecanoyl, n-C16:0)  (cytosol)
   Genes: g.2448.peg.1369

52. Phosphatidylserine decarboxylase (n-C16:0) (PSD160), EC 4.1.1.65
   H+ + phosphatidylserine (dihexadecanoyl, n-C16:0) => CO2 + phosphatidylethanolamine (dihexadecanoyl, n-C16:0)  (cytosol)
   Genes: g.2448.peg.1896

53. 1-hexadecanoyl-sn-glycerol 3-phosphate O-acyltransferase (n-C16:0) (AGPAT160), EC 2.3.1.51
   1-hexadecanoyl-sn-glycerol 3-phosphate + Palmitoyl-ACP (n-C16:0ACP) => acyl carrier protein + 1,2-dihexadecanoyl-sn-glycerol 3-phosphate  (cytosol)
   Genes: g.2448.peg.3266 or g.2448.peg.2445

54. Lysophospholipase L1 (2-acylglycerophosphotidate, n-C16:0) (LPLIPAL1A160)
   1-hexadecanoyl-sn-glycerol 3-phosphate + H2O => Glycerol 3-phosphate + H+ + Hexadecanoate (n-C16:0)  (cytosol)
   Genes: g.2448.peg.1850 or g.2448.peg.247 or g.2448.peg.627 or g.2448.peg.1224

55. glycerol-3-phosphate acyltransferase (C16:1) (G3PAT161), EC 2.3.1.15
   Glycerol 3-phosphate + cis-hexadec-9-enoyl-[acyl-carrier protein] (n-C16:1) => 1-hexadec-9-enoyl-sn-glycerol 3-phosphate + acyl carrier protein  (cytosol)
   Genes: g.2448.peg.1327

56. 1-hexadec-7-enoyl-sn-glycerol 3-phosphate O-acyltransferase (n-C16:1) (AGPAT161), EC 2.3.1.51
   1-hexadec-9-enoyl-sn-glycerol 3-phosphate + cis-hexadec-9-enoyl-[acyl-carrier protein] (n-C16:1) => acyl carrier protein + 1,2-dihexadec-9-enoyl-sn-glycerol 3-phosphate  (cytosol)
   Genes: g.2448.peg.2445 or g.2448.peg.3266

57. CDP-diacylglycerol synthetase (n-C16:1) (DASYN161), EC 2.7.7.41
   CTP + H+ + 1,2-dihexadec-9-enoyl-sn-glycerol 3-phosphate => CDP-1,2-dihexadec-9-enoylglycerol + Diphosphate  (cytosol)
   Genes: g.2448.peg.1526 or g.2448.peg.2403

58. Phosphatidylglycerol synthase (n-C16:1) (PGSA161), EC 2.7.8.5
   CDP-1,2-dihexadec-9-enoylglycerol + Glycerol 3-phosphate => CMP + H+ + Phosphatidylglycerophosphate (dihexadec-9-enoyl, n-C16:1)  (cytosol)
   Genes: g.2448.peg.357 or g.2448.peg.2773

59. phosphatidylglycerol phosphate phosphatase (n-C16:1) (PGPP161), EC 3.1.3.27
   H2O + Phosphatidylglycerophosphate (dihexadec-9-enoyl, n-C16:1) => Phosphatidylglycerol (dihexadec-9-enoyl, n-C16:1) + phosphate  (cytosol)
   Genes: g.2448.peg.1616

60. Phosphatidylserine syntase (n-C16:1) (PSSA161), EC 2.7.8.8
   CDP-1,2-dihexadec-9-enoylglycerol + L-serine => CMP + H+ + phosphatidylserine (dihexadec-9-enoyl, n-C16:1)  (cytosol)
   Genes: g.2448.peg.1369

61. Phosphatidylserine decarboxylase (n-C16:1) (PSD161), EC 4.1.1.65
   H+ + phosphatidylserine (dihexadec-9-enoyl, n-C16:1) => CO2 + phosphatidylethanolamine (dihexadec-9enoyl, n-C16:1)  (cytosol)
   Genes: g.2448.peg.1896

62. Lysophospholipase L1 (2-acylglycerophosphotidate, n-C16:1) (LPLIPAL1A161)
   1-hexadec-9-enoyl-sn-glycerol 3-phosphate + H2O => Glycerol 3-phosphate + H+ + Hexadecenoate (n-C16:1)  (cytosol)
   Genes: g.2448.peg.1224 or g.2448.peg.627 or g.2448.peg.247 or g.2448.peg.1850

63. glycerol-3-phosphate acyltransferase (C18:0) (G3PAT180), EC 2.3.1.15
   Glycerol 3-phosphate + Octadecanoyl-ACP (n-C18:0ACP) => 1-octadecanoyl-sn-glycerol 3-phosphate + acyl carrier protein  (cytosol)
   Genes: g.2448.peg.1327

64. stearoyl-1-acylglycerol-3-phosphate O-acyltransferase (ACOAAGPAT180)
   1-octadecanoyl-sn-glycerol 3-phosphate + Stearoyl-CoA (n-C18:0CoA) => CoA + 1,2-dioctadecanoyl-sn-glycerol 3-phosphate  (cytosol)
   Genes: g.2448.peg.2445 or g.2448.peg.3266

65. CDP-diacylglycerol synthetase (n-C18:0) (DASYN180), EC 2.7.7.41
   CTP + H+ + 1,2-dioctadecanoyl-sn-glycerol 3-phosphate => CDP-1,2-dioctadecanoylglycerol + Diphosphate  (cytosol)
   Genes: g.2448.peg.1526 or g.2448.peg.2403

66. Phosphatidylglycerol synthase (n-C18:0) (PGSA180), EC 2.7.8.5
   CDP-1,2-dioctadecanoylglycerol + Glycerol 3-phosphate => CMP + H+ + Phosphatidylglycerophosphate (dioctadecanoyl, n-C18:0)  (cytosol)
   Genes: g.2448.peg.357 or g.2448.peg.2773

67. phosphatidylglycerol phosphate phosphatase (n-C18:0) (PGPP180), EC 3.1.3.27
   H2O + Phosphatidylglycerophosphate (dioctadecanoyl, n-C18:0) => Phosphatidylglycerol (dioctadecanoyl, n-C18:0) + phosphate  (cytosol)
   Genes: g.2448.peg.1616

68. Phosphatidylserine syntase (n-C18:0) (PSSA180), EC 2.7.8.8
   CDP-1,2-dioctadecanoylglycerol + L-serine => CMP + H+ + phosphatidylserine (dioctadecanoyl, n-C18:0)  (cytosol)
   Genes: g.2448.peg.1369

69. Phosphatidylserine decarboxylase (n-C18:0) (PSD180), EC 4.1.1.65
   H+ + phosphatidylserine (dioctadecanoyl, n-C18:0) => CO2 + phosphatidylethanolamine (dioctadecanoyl, n-C18:0)  (cytosol)
   Genes: g.2448.peg.1896

70. Phosphatidate phosphatase (n-C18:0) (PAPA180)
   H2O + 1,2-dioctadecanoyl-sn-glycerol 3-phosphate => 1,2-Diacyl-sn-glycerol (dioctadecanoyl, n-C18:0) + phosphate  (cytosol)

71. diacylglycerol kinase (n-C18:0) (DAGK180)
   1,2-Diacyl-sn-glycerol (dioctadecanoyl, n-C18:0) + ATP => ADP + H+ + 1,2-dioctadecanoyl-sn-glycerol 3-phosphate  (cytosol)
   Genes: g.2448.peg.631

72. 1-octadecanoyl-sn-glycerol 3-phosphate O-acyltransferase (n-C18:0) (AGPAT180), EC 2.3.1.51
   1-octadecanoyl-sn-glycerol 3-phosphate + Octadecanoyl-ACP (n-C18:0ACP) => acyl carrier protein + 1,2-dioctadecanoyl-sn-glycerol 3-phosphate  (cytosol)
   Genes: g.2448.peg.2445 or g.2448.peg.3266

73. Lysophospholipase L1 (2-acylglycerophosphotidate, n-C18:0) (LPLIPAL1A180)
   1-octadecanoyl-sn-glycerol 3-phosphate + H2O => Glycerol 3-phosphate + H+ + octadecanoate (n-C18:0)  (cytosol)
   Genes: g.2448.peg.1850 or g.2448.peg.247 or g.2448.peg.627 or g.2448.peg.1224

74. glycerol-3-phosphate acyltransferase (C18:1) (G3PAT181), EC 2.3.1.15
   Glycerol 3-phosphate + cis-octadec-11-enoyl-[acyl-carrier protein] (n-C18:1) => 1-octadec-11-enoyl-sn-glycerol 3-phosphate + acyl carrier protein  (cytosol)
   Genes: g.2448.peg.1327

75. 1-octadec-7-enoyl-sn-glycerol 3-phosphate O-acyltransferase (n-C18:1) (AGPAT181), EC 2.3.1.51
   1-octadec-11-enoyl-sn-glycerol 3-phosphate + cis-octadec-11-enoyl-[acyl-carrier protein] (n-C18:1) => acyl carrier protein + 1,2-dioctadec-11-enoyl-sn-glycerol 3-phosphate  (cytosol)
   Genes: g.2448.peg.3266 or g.2448.peg.2445

76. CDP-diacylglycerol synthetase (n-C18:1) (DASYN181), EC 2.7.7.41
   CTP + H+ + 1,2-dioctadec-11-enoyl-sn-glycerol 3-phosphate => CDP-1,2-dioctadec-11-enoylglycerol + Diphosphate  (cytosol)
   Genes: g.2448.peg.1526 or g.2448.peg.2403

77. Phosphatidylglycerol synthase (n-C18:1) (PGSA181), EC 2.7.8.5
   CDP-1,2-dioctadec-11-enoylglycerol + Glycerol 3-phosphate => CMP + H+ + Phosphatidylglycerophosphate (dioctadec-11-enoyl, n-C18:1)  (cytosol)
   Genes: g.2448.peg.2773 or g.2448.peg.357

78. phosphatidylglycerol phosphate phosphatase (n-C18:1) (PGPP181), EC 3.1.3.27
   H2O + Phosphatidylglycerophosphate (dioctadec-11-enoyl, n-C18:1) => Phosphatidylglycerol (dioctadec-11-enoyl, n-C18:1) + phosphate  (cytosol)
   Genes: g.2448.peg.1616

79. Phosphatidylserine syntase (n-C18:1) (PSSA181), EC 2.7.8.8
   CDP-1,2-dioctadec-11-enoylglycerol + L-serine => CMP + H+ + phosphatidylserine (dioctadec-11-enoyl, n-C18:1)  (cytosol)
   Genes: g.2448.peg.1369

80. Phosphatidylserine decarboxylase (n-C18:1) (PSD181), EC 4.1.1.65
   H+ + phosphatidylserine (dioctadec-11-enoyl, n-C18:1) => CO2 + phosphatidylethanolamine (dioctadec-11-enoyl, n-C18:1)  (cytosol)
   Genes: g.2448.peg.1896

81. Lysophospholipase L1 (2-acylglycerophosphotidate, n-C18:1) (LPLIPAL1A181)
   1-octadec-11-enoyl-sn-glycerol 3-phosphate + H2O => Glycerol 3-phosphate + H+ + octadecenoate (n-C18:1)  (cytosol)
   Genes: g.2448.peg.1850 or g.2448.peg.247 or g.2448.peg.1224 or g.2448.peg.627

82. anteisopentadecanoyl-glycerol-3-phosphate O-acyltransferase (G3PATAI15)
   fa4coa,Anteiso-C15:0 CoA Anteisopentadecanoyl-CoA + Glycerol 3-phosphate + H+ => 1-anteisopentadecanoyl-sn-glycerol 3-phosphate (12-methyl-tetradecanoyl, anteiso-C15) + CoA  (cytosol)
   Genes: g.2448.peg.1327

83. anteisopentadecanoyl-1-acylglycerol-3-phosphate O-acyltransferase (ACOAAGPATAI15)
   1-anteisopentadecanoyl-sn-glycerol 3-phosphate (12-methyl-tetradecanoyl, anteiso-C15) + fa4coa,Anteiso-C15:0 CoA Anteisopentadecanoyl-CoA => CoA + H+ + 1,2-dianteisopentadecanoyl-sn-glycerol 3-phosphate (12-methyl-tetradecanoyl, anteiso-C15)  (cytosol)
   Genes: g.2448.peg.3266 or g.2448.peg.2445

84. anteisopentadecanoyl-phosphatidate cytidylyltransferase (DASYNAI15)
   CTP + H+ + 1,2-dianteisopentadecanoyl-sn-glycerol 3-phosphate (12-methyl-tetradecanoyl, anteiso-C15) => CDP-1,2-dianteisopentadecanoylglycerol (12-methyl-tetradecanoyl, anteiso-C15) + Diphosphate  (cytosol)
   Genes: g.2448.peg.1526 or g.2448.peg.2403

85. anteisopentadecanoyl-CDPdiacylglycerolsn-glycerol-3-phosphate 3-phosphatidyltransferase (PGSAAI15)
   CDP-1,2-dianteisopentadecanoylglycerol (12-methyl-tetradecanoyl, anteiso-C15) + Glycerol 3-phosphate => CMP + H+ + Phosphatidylglycerophosphate (12-methyl-tetradecanoyl, anteiso-C15)  (cytosol)
   Genes: g.2448.peg.2773 or g.2448.peg.357

86. anteisopentadecanoyl-Phosphatidylglycerophosphate phosphohydrolase (PGPPAI15)
   H2O + Phosphatidylglycerophosphate (12-methyl-tetradecanoyl, anteiso-C15) => Phosphatidylglycerol (12-methyl-tetradecanoyl, anteiso-C15) + phosphate  (cytosol)
   Genes: g.2448.peg.1616

87. anteisopentadecanoyl-CDPdiacylglycerol-serine O-phosphatidyltransferase (PSSAAI15)
   CDP-1,2-dianteisopentadecanoylglycerol (12-methyl-tetradecanoyl, anteiso-C15) + L-serine => CMP + H+ + Phosphatidylserine (12-methyl-tetradecanoyl, anteiso-C15)  (cytosol)
   Genes: g.2448.peg.1369

88. anteisopentadecanoyl-phosphatidylserine decarboxylase (PSDAI15)
   H+ + Phosphatidylserine (12-methyl-tetradecanoyl, anteiso-C15) => CO2 + Phosphatidylethanolamine (12-methyl-tetradecanoyl, anteiso-C15)  (cytosol)
   Genes: g.2448.peg.1896

89. anteisoheptadecanoyl-glycerol-3-phosphate O-acyltransferase (G3PATAI17)
   fa12coa,Anteiso-C17:0 CoA Anteisoheptadecanoyl-CoA + Glycerol 3-phosphate => 1-anteisoheptadecanoyl-sn-glycerol 3-phosphate (14-methyl-hexadecanoyl, anteiso-C17) + CoA  (cytosol)
   Genes: g.2448.peg.1327

90. anteisoheptadecanoyl-1-acylglycerol-3-phosphate O-acyltransferase (ACOAAGPATAI17)
   1-anteisoheptadecanoyl-sn-glycerol 3-phosphate (14-methyl-hexadecanoyl, anteiso-C17) + fa12coa,Anteiso-C17:0 CoA Anteisoheptadecanoyl-CoA => CoA + 1,2-dianteisoheptadecanoyl-sn-glycerol 3-phosphate (14-methyl-hexadecanoyl, anteiso-C17)  (cytosol)
   Genes: g.2448.peg.3266 or g.2448.peg.2445

91. anteisoheptadecanoyl-phosphatidate cytidylyltransferase (DASYNAI17)
   CTP + H+ + 1,2-dianteisoheptadecanoyl-sn-glycerol 3-phosphate (14-methyl-hexadecanoyl, anteiso-C17) => CDP-1,2-dianteisoheptadecanoylglycerol (14-methyl-hexadecanoyl, anteiso-C17) + Diphosphate  (cytosol)
   Genes: g.2448.peg.2403 or g.2448.peg.1526

92. anteisoheptadecanoyl-CDPdiacylglycerolsn-glycerol-3-phosphate 3-phosphatidyltransferase (PGSAAI17)
   CDP-1,2-dianteisoheptadecanoylglycerol (14-methyl-hexadecanoyl, anteiso-C17) + Glycerol 3-phosphate => CMP + H+ + Phosphatidylglycerophosphate (14-methyl-hexadecanoyl, anteiso-C17)  (cytosol)
   Genes: g.2448.peg.357 or g.2448.peg.2773

93. anteisoheptadecanoyl-Phosphatidylglycerophosphate phosphohydrolase (PGPPAI17)
   H2O + Phosphatidylglycerophosphate (14-methyl-hexadecanoyl, anteiso-C17) => Phosphatidylglycerol (14-methyl-hexadecanoyl, anteiso-C17) + phosphate  (cytosol)
   Genes: g.2448.peg.1616

94. anteisoheptadecanoyl-CDPdiacylglycerol-serine O-phosphatidyltransferase (PSSAAI17)
   CDP-1,2-dianteisoheptadecanoylglycerol (14-methyl-hexadecanoyl, anteiso-C17) + L-serine => CMP + H+ + Phosphatidylserine (14-methyl-hexadecanoyl, anteiso-C17)  (cytosol)
   Genes: g.2448.peg.1369

95. anteisoheptadecanoyl-phosphatidylserine decarboxylase (PSDAI17)
   H+ + Phosphatidylserine (14-methyl-hexadecanoyl, anteiso-C17) => CO2 + Phosphatidylethanolamine (14-methyl-hexadecanoyl, anteiso-C17)  (cytosol)
   Genes: g.2448.peg.1896

96. anteisoheptadecanoyl-phosphatidic acid phosphatase (PAAI17P)
   H2O + 1,2-dianteisoheptadecanoyl-sn-glycerol 3-phosphate (14-methyl-hexadecanoyl, anteiso-C17) => 1,2-Dianteisoheptadecanoyl-sn-glycerol + phosphate  (cytosol)

97. anteisoheptadecanoyl-Diacylglycerol kinase (IAHDGK)
   1,2-Dianteisoheptadecanoyl-sn-glycerol + ATP => ADP + H+ + 1,2-dianteisoheptadecanoyl-sn-glycerol 3-phosphate (14-methyl-hexadecanoyl, anteiso-C17)  (cytosol)
   Genes: g.2448.peg.631